Purine metabolism in Neisseria meningitidis LNP21362
Subsystem of 1386087.3 (emmamglass/PATHGENN), a genome-scale metabolic model of Neisseria meningitidis LNP21362. It holds 68 reactions and 60 genes.
The model file names no subsystems; reactions are grouped by the subsystem or pathway that their identifiers have in BiGG, VMH, KEGG or MetaCyc, so a group may be only a fragment of its pathway.
Identifiers like rhl:LPU83_pLPU83d0820 are KEGG genes, often of other species, which seem to stand in for this genome's matching genes.

reaction | equation | compartment | EC | gene rule | PMID
Adenylate Cyclase, Nucleus | ATP → PPi + H+ + cAMP | cytosol | 4.6.1.1 | rhl:LPU83_pLPU83d0820 or nmp:NMBB_0342 or bof:FQV39_14950 or metu:GNH96_15220 or arp:NIES39_E02730 | -
Guanylate Cyclase, Nucleus | GTP → cGMP + PPi + H+ | cytosol | 4.6.1.1, 4.6.1.2 | rhl:LPU83_pLPU83d0820 or nmp:NMBB_0342 or bof:FQV39_14950 or metu:GNH96_15220 or arp:NIES39_E02730 | -
2'-Deoxyguanosine 5'-diphosphate:oxidized-thioredoxin | GDP + trdrd ⇌ H2O + dGDP + trdox | cytosol | 1.17.4.1 | nme:NMB1291 or nme:NMB1288 | -
Dgmp Phosphotransferase | dGMP + ATP + H+ ⇌ ADP + dGDP | cytosol | 2.7.4.12, 2.7.4.8 | btg:BTB_502p06140 or nme:NMB1661 | -
Dgdp Phosphotransferase | ATP + dGDP ⇌ dGTP + ADP | cytosol | 2.7.4.6 | nme:NMB1307 | -
2'-Deoxyguanosine 5'-triphosphate diphosphohydrolase | H2O + dGTP → PPi + 2 H+ + dGMP | cytosol | 3.6.1.-, 3.6.1.19 | gct:GC56T3_0826 or nme:NMB0639 | -
2'-Deoxyguanosine 5'-monophosphate phosphohydrolase | H2O + dGMP → Deoxyguanosine + Phosphate | cytosol | 3.1.3.5 | vpn:A21D_00711 or nme:NMB1484 or bana:BARAN1_0251 or pib:BBD41_29180 | -
dATP:pyruvate O2-phosphotransferase | Phosphoenolpyruvate + H+ + dGDP ⇌ Pyruvate + dGTP | cytosol | 2.7.1.40 | nme:NMB0089 | -
GTP:pyruvate 2-O-phosphotransferase | GDP + Phosphoenolpyruvate + H+ ⇌ Pyruvate + GTP | cytosol | 2.7.1.40 | nme:NMB0089 | -
dATP:pyruvate 2-O-phosphotransferase | Phosphoenolpyruvate + H+ + dADP ⇌ Pyruvate + dATP | cytosol | 2.7.1.40 | nme:NMB0089 | -
Dadp Phosphotransferase | ATP + dADP ⇌ dATP + ADP | cytosol | 2.7.4.6 | nme:NMB1307 | -
2'-Deoxyadenosine 5'-diphosphate:oxidized-thioredoxin | ADP + trdrd ⇌ dADP + H2O + trdox | cytosol | 1.17.4.1 | nme:NMB1291 or nme:NMB1288 | -
Atp:Damp Phosphotransferase | ATP + H+ + dAMP ⇌ ADP + dADP | cytosol | 2.7.4.11, 2.7.4.3 | nme:NMB0823 | -
Sulfate Adenylyltransferase | APS + PPi → Sulfate + ATP | cytosol | 2.7.7.4 | met:M446_5479 or taz:TREAZ_1731 or lug:FPZ22_04235 or nme:NMB1154 or nme:NMB1153 or sno:Snov_3279 or rpt:Rpal_0824 or pmob:HG718_01310 or brk:CWS35_01960 | -
APS:ATP adenylyltransferase | ATP + APS → Sulfate + H+ + AppppA | cytosol | 2.7.7.53 | pfi:PFC_04760 | -
Bis(5'-Nucleosyl)-Tetraphosphatase (Symmetrical) | AppppA + H2O ⇌ 2 ADP | cytosol | 3.6.1.41 | nmc:NMC0610 | -
P1,P4-Bis(5'-Adenosyl)-Tetraphosphate Adenylohydrolase | H2O + AppppA ⇌ ATP + AMP + H+ | cytosol | 3.6.1.17, 3.6.1.61 | ttn:TTX_1445 | -
ADP:ATP adenylyltransferase | ATP + ADP → Phosphate + H+ + AppppA | cytosol | 2.7.7.53 | pfi:PFC_04760 | -
2',3'-Cyclic GMP 3'-nucleotidohydrolase | 2',3'-Cyclic GMP + H2O ⇌ Gp + H+ | cytosol | 3.1.4.16 | vpn:A21D_00711 | -
3'-nucleotidase (GMP) | H2O + Gp → Guanosine + Phosphate | cytosol | 3.1.3.6 | vpn:A21D_00711 | -
5'-AMP nucleotidase | H2O + GMP ⇌ Phosphate + Guanosine | cytosol | 3.1.3.5 | vpn:A21D_00711 or nme:NMB1484 or bana:BARAN1_0251 or pib:BBD41_29180 | -
2',3'-Cyclic AMP 3'-nucleotidohydrolase | 2',3'-Cyclic AMP + H2O ⇌ 3'-AMP + H+ | cytosol | 3.1.4.16 | vpn:A21D_00711 | -
3'-Adenosine monophosphate phosphohydrolase | H2O + 3'-AMP → Phosphate + Adenosine | cytosol | 3.1.3.6 | vpn:A21D_00711 | -
5'-Nucleotidase | H2O + AMP → Adenosine + Phosphate | cytosol | 3.1.3.5 | vpn:A21D_00711 or nme:NMB1484 or bana:BARAN1_0251 or pib:BBD41_29180 | -
2'-Deoxyadenosine 5'-monophosphate phosphohydrolase | dAMP + H2O → Deoxyadenosine + Phosphate | cytosol | 3.1.3.5 | vpn:A21D_00711 or nme:NMB1484 or bana:BARAN1_0251 or pib:BBD41_29180 | -
Glutamine Ribosylpyrophosphate 5-Phosphate Amidotransferase | H2O + L-Glutamine + PRPP → 5-Phosphoribosylamine + PPi + L-Glutamate + H+ | cytosol | 2.4.2.14 | metc:MTCT_0573 or nme:NMB0690 | -
Phosphoribosylglycinamide Synthetase | ATP + Glycine + 5-Phosphoribosylamine → GAR + ADP + Phosphate + H+ | cytosol | 6.3.4.13 | nme:NMB2151 | -
Phosphoribosylglycinamide Formyltransferase | 10-Formyltetrahydrofolate + GAR ⇌ H+ + Tetrahydrofolate + N-Formyl-GAR | cytosol | 2.1.2.2 | nmi:NMO_1377 | -
10-Formyltetrahydrofolate:5'-phosphoribosyl-5-amino-4- | 10-Formyltetrahydrofolate + AICAR ⇌ FAICAR + Tetrahydrofolate | cytosol | 2.1.2.3 | nmh:NMBH4476_1192 | -
IMP 1,2-hydrolase (decyclizing) | FAICAR → H2O + IMP | cytosol | 2.1.2.3, 3.5.4.10 | nmh:NMBH4476_1192 | -
5'-AMP nucleotidase | IMP + H2O ⇌ Inosine + Phosphate | cytosol | 3.1.3.5, 3.1.3.99 | vpn:A21D_00711 or nme:NMB1484 or bana:BARAN1_0251 or pib:BBD41_29180 | -
ADENYLOSUCCINATE-SYNTHASE-RXN | GTP + L-Aspartate + IMP → Adenylosuccinate + Phosphate + GDP + 2 H+ | cytosol | 6.3.4.4 | nme:NMB0815 | -
6-N-(1,2-dicarboxyethyl)AMP AMP-lyase | Adenylosuccinate ⇌ AMP + Fumarate | cytosol | 4.3.2.2 | bhm:D558_2621 or nmc:NMC0290 | -
6-N-(1,2-Dicarboxyethyl)Amp Amp-Lyase | SAICAR ⇌ Fumarate + AICAR | cytosol | 4.3.2.2 | bhm:D558_2621 or nmc:NMC0290 | -
IMP dehydrogenase | H2O + NAD + IMP ⇌ NADH + H+ + XMP | cytosol | 1.1.1.205 | nme:NMB1201 | -
Xanthosine 5'-Phosphate Phosphohydrolase | XMP + H2O → Xanthosine + Phosphate | cytosol | 3.1.3.5 | vpn:A21D_00711 or nme:NMB1484 or bana:BARAN1_0251 or pib:BBD41_29180 | -
Gmp Synthetase | ATP + NH3 + XMP → PPi + AMP + 3 H+ + GMP | cytosol | 6.3.4.1, 6.3.5.2 | nme:NMB1920 | -
Guanylate Kinase | GMP + ATP + H+ ⇌ GDP + ADP | cytosol | 2.7.4.8 | btg:BTB_502p06140 or nme:NMB1661 | -
GMP synthase | H2O + ATP + L-Glutamine + XMP → PPi + AMP + L-Glutamate + 3 H+ + GMP | cytosol | 6.3.5.2 | nme:NMB1920 | -
Phosphoribosylformylglycinamidine Synthase | N-Formyl-GAR + H2O + ATP + L-Glutamine → 5'-Phosphoribosylformylglycinamidine + ADP + Phosphate + L-Glutamate + H+ | cytosol | 6.3.5.3 | nme:NMB1996 | -
Phosphoribosylformylglycinamidine Cyclo-Ligase | ATP + 5'-Phosphoribosylformylglycinamidine ⇌ AIR + ADP + Phosphate + H+ | cytosol | 6.3.3.1 | nme:NMB1252 | -
5-Amino-1-(5-Phospho-D-Ribosyl)Imidazole:Carbon-Dioxide Ligase (Adp-Forming) | ATP + H2CO3 + AIR → 5-phosphoribosyl-5-carboxyaminoimidazole + ADP + Phosphate + 2 H+ | cytosol | 6.3.4.18 | nmh:NMBH4476_1150 | -
Adp-Ribose Pyrophosphatase | ADPribose + H2O → ribose-5-phosphate + AMP + 2 H+ | cytosol | 3.6.1.-, 3.6.1.13, 3.6.1.21 | nme:NMB1064 | -
P1,P4-Bis(5'-nucleosyl)-tetraphosphate nucleotidohydrolase | XppppX + H2O → XTP + H+ + XMP | cytosol | 3.6.1.17 | ttn:TTX_1445 | -
XTP pyrophosphohydrolase | XTP + H2O → PPi + 2 H+ + XMP | cytosol | 3.6.1.-, 3.6.1.19, 3.6.1.66 | gct:GC56T3_0826 or nme:NMB0639 | -
Bis(5'-Nucleosyl)-Tetraphosphatase (Asymmetrical) | GppppG + H2O → GTP + H+ + GMP | cytosol | 3.6.1.17 | ttn:TTX_1445 | -
Amp Phosphoribohydrolase | H2O + AMP ⇌ alpha-D-Ribose 5-phosphate + Adenine | cytosol | 3.2.2.4 | pdag:4362423_00878 | -
ADENPRIBOSYLTRAN-RXN | PRPP + Adenine → PPi + AMP + H+ | cytosol | 2.4.2.7, 2.4.2.8 | nma:NMA1920 or nme:NMB2047 | -
Adenine aminohydrolase | H2O + H+ + Adenine ⇌ HYXN + NH3 | cytosol | 3.5.4.2 | acin:CBP34_04590 | -
Hypoxanthine Phosphoribosyltransferase | PRPP + HYXN → PPi + H+ + IMP | cytosol | 2.4.2.8 | nme:NMB2047 | -
Adenylylsulfate Kinase | ATP + APS ⇌ 3-phosphoadenylylsulfate + ADP + H+ | cytosol | 2.7.1.25 | taz:TREAZ_1731 or lug:FPZ22_04235 or sno:Snov_3279 or rpt:Rpal_0824 or pmob:HG718_01310 or brk:CWS35_01960 | -
ATP:IDP phosphotransferase | ATP + IDP ⇌ ADP + ITP | cytosol | 2.7.4.6 | nme:NMB1307 | -
Inosine 5'-triphosphate pyrophosphohydrolase | H2O + ITP → PPi + 2 H+ + IMP | cytosol | 3.6.1.-, 3.6.1.19, 3.6.1.8 | gct:GC56T3_0826 or nme:NMB0639 | -
ATP:ADP phosphatransferase | → | several | - | nme:NMB1307 | - Closed in the default model.
Gdp Phosphotransferase | ATP + GDP ⇌ ADP + GTP | cytosol | 2.7.4.6 | nme:NMB1307 | -
Atp:Didp Phosphotransferase | dIDP + ATP ⇌ dITP + ADP | cytosol | 2.7.4.6 | nme:NMB1307 | -
2'-Deoxyinosine-5'-triphosphate pyrophosphohydrolase | H2O + dITP → dIMP + PPi + 2 H+ | cytosol | 3.6.1.-, 3.6.1.19 | gct:GC56T3_0826 or nme:NMB0639 | -
5-carboxyamino-1-(5-phospho-D-ribosyl)imidazole carboxymutase | 5'-Phosphoribosyl-4-carboxy-5-aminoimidazole → 5-phosphoribosyl-5-carboxyaminoimidazole + H+ | cytosol | 5.4.99.18 | nme:NMB1439 | -
Adenylokinase | ATP + AMP + H+ ⇌ 2 ADP | cytosol | 2.7.4.3 | nme:NMB0823 | -
3.6.4.9-RXN | H2O + ATP → ADP + Phosphate + H+ | cytosol | 3.6.1.15, 3.6.1.3, 3.6.1.5 | nmn:NMCC_1240 or nmh:NMBH4476_1127 or dra:DR_2453 | -
GTP diphosphohydrolase (diphosphate-forming) | H2O + GTP → PPi + 2 H+ + GMP | cytosol | 3.6.1.19, 3.6.1.8 | gct:GC56T3_0826 or nme:NMB0639 | -
Xmp:Pyrophosphate Phosphoribosyltransferase | XAN + PRPP → PPi + H+ + XMP | cytosol | 2.4.2.22, 2.4.2.8 | daf:Desaf_1264 or nme:NMB2047 | -
Diphosphate 5-Phospho-Alpha-D-Ribosyltransferase | PRPP + Guanine → PPi + H+ + GMP | cytosol | 2.4.2.22, 2.4.2.7, 2.4.2.8 | daf:Desaf_1264 or nma:NMA1920 or nme:NMB2047 | -
Gtp Diphosphokinase | ATP + GTP ⇌ AMP + 2 H+ + Guanosine 5'-triphosphate,3'-diphosphate | cytosol | 2.7.6.5 | nme:NMB1659 or nme:NMB1735 or nmn:NMCC_1648 | -
Guanosine-5'-Triphosphate,3'-Diphosphate Pyrophosphatase | Guanosine 5'-triphosphate,3'-diphosphate + H2O → Guanosine 3',5'-bis(diphosphate) + Phosphate + H+ | cytosol | 3.6.1.11, 3.6.1.40 | tav:G4V39_10830 or nme:NMB1467 or tid:Thein_0147 | -
Guanosine-3',5'-bis(diphosphate) 3'-pyrophosphohydrolase | H2O + Guanosine 3',5'-bis(diphosphate) → PPi + GDP | cytosol | 3.1.7.2 | nme:NMB1659 | -
Phosphoribosylaminoimidazole-Succinocarboxamide Synthetase | ATP + L-Aspartate + 5'-Phosphoribosyl-4-carboxy-5-aminoimidazole → ADP + Phosphate + 2 H+ + SAICAR | cytosol | 6.3.2.6 | nmh:NMBH4476_1427 | -
1-(5'-Phosphoribosyl)-5-Amino-4-Imidazolecarboxamide:Pyrophosphate Phosphoribosyltransferase | 5-Amino-4-imidazolecarboxyamide + PRPP → AICAR + PPi + H+ | cytosol | 2.4.2.7 | nma:NMA1920 | -